Exchange/demand reaction in an organism or community that the file does not name
Subsystem of iEcDH1_1363 (pascalaldo/bigg_models_data), a genome-scale metabolic model of an organism or community that the file does not name. It holds 173 reactions.
The model file names no subsystems; reactions are grouped by the subsystem or pathway that their identifiers have in BiGG, VMH, KEGG or MetaCyc, so a group may be only a fragment of its pathway.

Boundary reactions, cytosol, leaves the system: 5'-deoxyribose; S-Adenosyl-4-methylthio-2-oxobutanoate.
Boundary reactions, extracellular space, leaves the system: 1,5-Diaminopentane; 2-Dehydro-3-deoxy-D-gluconate; 4-Aminobutanoate; 4-Hydroxyphenylacetaldehyde; Acetate; Acetoacetate; Acetaldehyde; N-Acetyl-D-galactosamine; N-Acetyl-D-glucosamine; N-Acetyl-D-mannosamine; N-Acetylneuraminate; Adenine; Adenosine; Adenosylcobalamin; 2-Oxoglutarate; D-Alanyl-D-alanine; Allantoin; AMP; Arbutin; arsenite; Biotin; Butyrate (n-C4:0); butanesulfonate; Cobinamide; Cadmium; Cys-Gly; Choline; N,N'-diacetylchitobiose; Citrate; CMP; L-Carnitine; Cytosine; Cyanate; Cytidine; Deoxycytidine; Dodecanoate (n-C12:0); Deoxyguanosine; Deoxyinosine; Dimethyl sulfide; Dimethyl sulfoxide; Dopamine; dTMP; Deoxyuridine; Ethanolamine; ethanesulfonate; Ethanol; Formaldehyde; Ferrichrome; Formate; D-Fructose; D-Fructuronate; Fumarate; D-Glucose 6-phosphate; D-Galactose; Galactitol; D-Galacturonate; D-Glucosamine; gamma-butyrobetaine; D-Gluconate; D-Glucarate; D-Glucuronate; Glycine; Glycine betaine; Glycerol; Glycerol 3-phosphate; Glycolate; Guanosine; Oxidized glutathione; Reduced glutathione; GTP; Guanine; H2; Hydrogen peroxide; Hydrogen sulfide; Hexadecanoate (n-C16:0); Hg2+; Hypoxanthine; Indole; myo-Inositol; Inosine; Isethionic acid; Lactose; Maltose; Maltohexaose; Maltotriose; D-Mannose; D-Mannose 6-phosphate; Melibiose; Methanol; D-Mannitol; methanesulfonate; Nitrous oxide; Nicotinate; NMN; Nitric oxide; Nitrite; Nitrate; octadecanoate (n-C18:0); octadecenoate (n-C18:1); Ornithine; Orotate; Phenethylamine; Protoheme; Propionate (n-C3:0); Propanal; Phenylpropanoate; Phosphonate; Putrescine; Pyridoxamine; Pyridoxal; Pyridoxine; Pyruvate; L-Rhamnose; Shikimate; Sulfite; Spermidine; Succinate; Sucrose; sulfoacetate; Taurine; Thiamin; Thymine; Thymidine; trimethylamine; Trimethylamine N-oxide; Trehalose; Thiosulfate; tetradecanoate (n-C14:0); Tyramine; Uracil; Urea; Uridine; Xanthine; Xanthosine; 4-Hydroxyphenylacetate; 4-Aminobenzoate; cis-Aconitate; Tetrathionate; Oxaloacetate; 2-Deoxy-D-ribose; Diacetyl; cellobiose; (R,R)-2,3-Butanediol; Benzoate; 1,3-Propanediol; Phenylacetic acid; Salicin; D Galactosamine; Raffinose.
Boundary reactions, extracellular space, both ways: Calcium; Cob(I)alamin; Chloride; CO2; Co2+; Cu2+; Fe2+; Fe3+; H+; H2O; potassium; magnesium; Mn2+; Molybdate; Sodium; Ammonium; nickel; O2; Phosphate; Selenate; Sulfate; Zinc.